One subsystem of album_for_community (mishakula-group/Dechloromonas_agitata_GSM), a genome-scale metabolic model of an organism or community that the file does not name: 22 reactions and 30 genes.
The model file names no subsystems; reactions are grouped by the subsystem or pathway that their identifiers have in BiGG, VMH, KEGG or MetaCyc, so a group may be only a fragment of its pathway.

- ATP-c + L-Aspartate-c → ADP-c + 4-Phospho-L-aspartate-c in the cytosol. ATP:L-aspartate 4-phosphotransferase (EC 2.7.2.4), encoded by Malb_1020 or Malb_558.
- H-e + NADPH-c + 4-Phospho-L-aspartate-c → Phosphate-e + NADP-c + L-Aspartate4-semialdehyde-c in the cytosol. L-Aspartate-4-semialdehyde:NADP+ oxidoreductase (phosphorylating) (EC 1.2.1.11), encoded by Malb_1963 or Malb_1963.
- NAD-c + L-Homoserine-c ⇌ H-e + NADH-c + L-Aspartate4-semialdehyde-c in the cytosol. L-Homoserine:NAD+ oxidoreductase (EC 1.1.1.3), encoded by Malb_1786 or Malb_1786.
- NADP-c + L-Homoserine-c ⇌ H-e + NADPH-c + L-Aspartate4-semialdehyde-c in the cytosol. L-Homoserine:NADP+ oxidoreductase (EC 1.1.1.3), encoded by Malb_1786 or Malb_1786.
- NAD-c + Dihydrolipolprotein-c ⇌ H-e + NADH-c + Lipoylprotein-c in the cytosol. dihydrolipoylprotein:NAD+ oxidoreductase (EC 1.8.1.4), encoded by (Malb_2846 and Malb_1475) or Malb_1475.
- H-e + Glycine-c + Lipoylprotein-c → CO2-e + Aminomethyldihydrolipoylprotein-c in the cytosol. glycine:lipoylprotein oxidoreductase (decarboxylating and (EC 1.4.4.2), encoded by Malb_2846.
- Tetrahydrofolate-c + Aminomethyldihydrolipoylprotein-c → NH3-e + 5-10-Methylenetetrahydrofolate-c + Dihydrolipolprotein-c in the cytosol. S-aminomethyldihydrolipoylprotein:(6S)-tetrahydrofolate (EC 2.1.2.10), encoded by Malb_2941 and Malb_1475.
- Glycine-c + H2O-e + 5-10-Methylenetetrahydrofolate-c ⇌ L-Serine-c + Tetrahydrofolate-c in the cytosol. 5,10-Methylenetetrahydrofolate:glycine hydroxymethyltransferase (EC 2.1.2.1), encoded by Malb_3507.
- L-Serine-c → Pyruvate-c + NH3-e in the cytosol. L-serine ammonia-lyase (EC 4.2.1.13, 4.3.1.17, 4.3.1.19), encoded by Malb_2304 and Malb_2304.
- L-Serine-c + Indoleglycerol-phosphate-c → H2O-e + Glyceraldehyde3-phosphate-c + L-Tryptophan-c in the cytosol. L-Serine hydro-lyase (adding indoleglycerol-phosphate) (EC 4.2.1.20), encoded by (Malb_3487 and Malb_3816) or Malb_1303.
- Glycine-c + H2O-e + O2-e → H2O2-c + NH3-e + Glyoxalate-c in the cytosol. Aminoacetic acid:oxygen oxidoreductase (deaminating) (EC 1.4.3.19, 1.4.3.2, 1.4.3.3), encoded by Malb_4152.
- L-Serine-c + Glyoxalate-c → Glycine-c + Hydroxypyruvate-c in the cytosol. L-Serine:glyoxylate aminotransferase (EC 2.6.1.45), encoded by Malb_3516. Rhea 19126, 19125; KEGG R00588; MetaNetX MNXR104361.
- Glycine-c + L-Arginine-c ⇌ Ornithine-c + Glycocyamine-c in the cytosol. L-Arginine:glycine amidinotransferase (EC 2.1.4.1), encoded by Malb_1557 or Malb_842.
- Glycine-c + Acetyl-CoA-c ⇌ CoA-c + L-2-Amino-acetoacetate-c in the cytosol. Succinyl-CoA:glycine C-succinyl-transferase(decarboxylating) (EC 2.3.1.29), encoded by Malb_510.
- NAD-c + L-Threonine-c ⇌ H-e + NADH-c + L-2-Amino-acetoacetate-c in the cytosol. L-Threonine:NAD+ oxidoreductase (EC 1.1.1.103), encoded by Malb_956 or Malb_956.
- NADP-c + Choline-c ⇌ H-e + NADPH-c + Betaine-aldehyde-c in the cytosol. rxn12191 (EC 1.1.1.-, 1.1.1.1), encoded by Malb_1345 or Malb_1567 or Malb_1011.
- NAD-c + Choline-c ⇌ H-e + NADH-c + Betaine-aldehyde-c in the cytosol. choline dehydrogenase (EC 1.1.1.1), encoded by Malb_1125 or Malb_1011 or Malb_1567 or Malb_1345.
- NAD-c + 3-Phosphoglycerate-c ⇌ H-e + NADH-c + 3-Phosphonooxypyruvate-c in the cytosol. 3-Phospho-D-glycerate:NAD+ 2-oxidoreductase (EC 1.1.1.95), encoded by Malb_3549 or Malb_2302.
- 2-Oxoglutarate-c + phosphoserine-c ⇌ L-Glutamate-c + 3-Phosphonooxypyruvate-c in the cytosol. 3-Phosphoserine:2-oxoglutarate aminotransferase (EC 2.6.1.52), encoded by Malb_4054.
- H2O-e + phosphoserine-c → Phosphate-e + L-Serine-c in the cytosol. L-O-Phosphoserine phosphohydrolase (EC 3.1.3.3), encoded by Malb_2506 or Malb_2729 or Malb_4064.
- H2O-e + O-Phospho-L-homoserine-c → Phosphate-e + L-Threonine-c in the cytosol. O-Phospho-L-homoserine phospho-lyase (adding water) (EC 4.2.3.1, 4.2.99.2), encoded by Malb_1928.
- ATP-c + Glycerate-c → H-e + ADP-c + 3-Phosphoglycerate-c in the cytosol. ATP:(R)-glycerate 3-phosphotransferase (EC 2.7.1.31), encoded by Malb_3796.

Subsystem: Glycine, serine and threonine metabolism